Benzoate degradation in Nostoc sp. (strain ATCC 29411 / PCC 7524)
Subsystem of Path2Models BMID000000142643, a genome-scale metabolic model of Nostoc sp. (strain ATCC 29411 / PCC 7524). It holds 2 reactions and 2 genes.
The model assigns no subsystems; reactions are grouped by the KEGG pathway of their KEGG reaction, so a group may be only a fragment of its pathway. Arrows are two-way because the pipeline did not curate directions.

1. acetaldehyde:NAD+ oxidoreductase (CoA-acetylating), EC 1.2.1.10
   H(+) + NADH(2-) + acetyl-CoA(4-) <=> CoA + acetaldehyde + NAD(+)  (intracellular)
   Genes: Nos7524_3130

2. R03966, EC 5.3.2.-, 5.3.2.6
   (3E)-2-oxohex-3-enedioate <=> (3E)-2-oxohex-3-enedioate  (intracellular)
   Genes: Nos7524_1163